One subsystem of AGORA2 Blautia torques ERR1203966, a genome-scale metabolic model of Blautia torques ERR1203966, version 2.01: 12 reactions and 23 genes.

- 2 ATP + L-glutamine + H2O + Bicarbonate => 2 ADP + Carbamoyl phosphate + L-glutamate + 2 H+ + phosphate in the cytosol. Carbamoyl-Phosphate Synthase (Glutamine-Hydrolysing) (EC 6.3.5.5), encoded by ERR1203966.contigs.RAST.CDS.2294 and (ERR1203966.contigs.RAST.CDS.2295 or ERR1203966.contigs.RAST.CDS.449). Rhea 18636; KEGG R00575; MetaNetX MNXR96485.
- L-aspartate + Carbamoyl phosphate => N-Carbamoyl-L-aspartate + H+ + phosphate in the cytosol. aspartate carbamoyltransferase (EC 2.1.3.2), encoded by (ERR1203966.contigs.RAST.CDS.1170 or ERR1203966.contigs.RAST.CDS.2249) or (ERR1203966.contigs.RAST.CDS.2250 or ERR1203966.contigs.RAST.CDS.1171). Rhea 20016; KEGG R01397; MetaNetX MNXR96080.
- (S)-dihydroorotate + H2O <=> N-Carbamoyl-L-aspartate + H+ in the cytosol. Dihydroorotase (EC 3.5.2.3), encoded by ERR1203966.contigs.RAST.CDS.1481. Rhea 24299; KEGG R01993; MetaNetX MNXR97428.
- ATP + L-glutamine + H2O + UTP => ADP + CTP + L-glutamate + 2 H+ + phosphate in the cytosol. CTP Synthase (Glutamine) (EC 6.3.4.2), encoded by ERR1203966.contigs.RAST.CDS.2292. Rhea 26429; KEGG R00573; MetaNetX MNXR96945.
- (S)-dihydroorotate + Ubiquinone-8 => Orotate + Ubiquinol-8 in the cytosol. dihydoorotic acid dehydrogenase (quinone8) (EC 1.3.5.2), encoded by ERR1203966.contigs.RAST.CDS.1702 and ERR1203966.contigs.RAST.CDS.1703. MetaNetX MNXR68704.
- Orotate + 5-Phospho-alpha-D-ribose 1-diphosphate => Orotidine 5-phosphate + Diphosphate in the cytosol. Orotidine-5-phosphate pyrophosphate phosphoribosyltransferase (EC 2.4.2.10), encoded by ERR1203966.contigs.RAST.CDS.178. MetaNetX MNXR69599.
- H+ + Orotidine 5-phosphate => CO2 + UMP in the cytosol. Orotidine-5-Phosphate Decarboxylase (EC 4.1.1.23), encoded by ERR1203966.contigs.RAST.CDS.1704. Rhea 11599; KEGG R00965; MetaNetX MNXR102190.
- (S)-dihydroorotate + Menaquinone 8 => Menaquinol 8 + Orotate in the cytosol. dihydroorotic acid (menaquinone-8) (EC 1.3.5.2), encoded by ERR1203966.contigs.RAST.CDS.1702 and ERR1203966.contigs.RAST.CDS.1703. MetaNetX MNXR26702.
- ATP + Uridine => ADP + H+ + UMP in the cytosol. Uridine Kinase (ATP:Uridine) (EC 2.7.1.213, 2.7.1.48), encoded by ERR1203966.contigs.RAST.CDS.993. KEGG R00964; MetaNetX MNXR105162.
- GTP + Uridine => GDP + H+ + UMP in the cytosol. uridine kinase (GTP:Uridine) (EC 2.7.1.48), encoded by ERR1203966.contigs.RAST.CDS.993. KEGG R00968; MetaNetX MNXR105163.
- ITP(3-) + Uridine => H+ + IDP(3-) + UMP in the cytosol. uridine kinase (ITP:Uridine) (EC 2.7.1.48), encoded by ERR1203966.contigs.RAST.CDS.993. KEGG R00970; MetaNetX MNXR105164.
- alpha-D-Ribose 5-phosphate + uracil <=> H2O + Pseudouridine 5-phosphate in the cytosol. yUMP synthetase (EC 4.2.1.70), encoded by ((ERR1203966.contigs.RAST.CDS.2313 or ERR1203966.contigs.RAST.CDS.789 or ERR1203966.contigs.RAST.CDS.1417) and ERR1203966.contigs.RAST.CDS.2813) or unknown genes and (ERR1203966.contigs.RAST.CDS.1201 or ERR1203966.contigs.RAST.CDS.1738 or ERR1203966.contigs.RAST.CDS.2796) and ERR1203966.contigs.RAST.CDS.2748 and ERR1203966.contigs.RAST.CDS.2753 and unknown gene). MetaNetX MNXR70083.

Subsystem: Pyrimidine synthesis